One subsystem of SRR9219986.asm1 (Gibbons-Lab/2021_microbiome_course_data), a genome-scale metabolic model of an organism or community that the file does not name: 20 reactions and 13 genes.
The model file names no subsystems; reactions are grouped by the subsystem or pathway that their identifiers have in BiGG, VMH, KEGG or MetaCyc, so a group may be only a fragment of its pathway.

1. Betaine-aldehyde dehydrogenase, EC 1.2.1.8
   Betaine aldehyde + H2O + NADP+ -> Glycine betaine + 2 H+ + NADPH  (cytosol)
   Genes: k141_68_7

2. CHOLINE-SULFATASE-RXN, EC 3.1.6.6
   Choline sulfate + H2O -> Choline + H+ + Sulfate  (cytosol)
   Genes: k141_119_131

3. Creatinase
   Creatine cytosol + H2O -> Sarcosine + Urea  (cytosol)
   Genes: k141_57_54

4. Dimethylglycine dehydrogenase
   N,N-Dimethylglycine + H2O + NAD+ <-> Formaldehyde + H+ + NADH + Sarcosine  (cytosol)
   Genes: k141_172_186 and k141_91_51

5. Sarcosine oxidase  tetrahydrofolate dependent
   O2 + Sarcosine + 5,6,7,8-Tetrahydrofolate -> Glycine + Hydrogen peroxide + 5,10-Methylenetetrahydrofolate  (cytosol)
   Genes: k141_59_152

6. Carnitine 3 dehydrogenase
   L-Carnitine + NAD+ -> 3 dehydrocarnitine + H+ + NADH  (cytosol)

7. 3 oxoacid CoA transferase  Succinyl CoA dehydrocarnitine
   3 dehydrocarnitine + Succinyl-CoA -> 3 dehydrocarnitine coenzyme A + Succinate  (cytosol)
   Genes: k141_251_33 and k141_251_34

8. Glycine betaine CoA C acetyltransferase
   CoA + 3 dehydrocarnitine coenzyme A <-> Acetyl-CoA + Glycine betaine coenzyme A  (cytosol)
   Genes: k141_161_23

9. Glycine betaine CoA thioesterase
   Glycine betaine coenzyme A + H2O -> CoA + Glycine betaine + H+  (cytosol)

10. Gamma glutamyl delta amino valeric acid hydrolase
   Gamma glutamyl gamma delta Aminovalerate acid + H2O -> 5-Aminopentanoate + L-Glutamate  (cytosol)
   Genes: k141_27_54

11. Gamma glutamyl cadaverine synthase
   1,5-Diaminopentane + ATP + L-Glutamate -> ADP + Gamma glutamyl cadaverine synthase + H+ + Phosphate  (cytosol)
   Genes: k141_27_53

12. Gamma glutamyl cadaverine oxidase
   Gamma glutamyl cadaverine synthase + H2O + O2 -> Gamma glutamyl delta Aminopentanal + Hydrogen peroxide + Ammonium  (cytosol)
   Genes: k141_27_57

13. Gamma glutamyl delta aminovalerate dehydrogenase
   Gamma glutamyl delta Aminopentanal + H2O + NAD+ <-> Gamma glutamyl gamma delta Aminovalerate acid + 2 H+ + NADH  (cytosol)
   Genes: k141_27_56

14. Gamma glutamyl diaminopropane synthase
   1 3 Diaminopropane + ATP + L-Glutamate -> ADP + Gamma glutamyl diaminopropane + H+ + Phosphate  (cytosol)
   Genes: k141_27_53

15. Gamma glutamyl diaminopropane oxidase
   Gamma glutamyl diaminopropane + H2O + O2 -> Gamma glutamyl beta Aminopropion aldehyde + Hydrogen peroxide + Ammonium  (cytosol)
   Genes: k141_27_57

16. Gamma glutamyl beta aminopropionate dehydrogenase
   Gamma glutamyl beta Aminopropion aldehyde + H2O + NAD+ <-> Gamma glutamyl gamma beta Aminopropionate + 2 H+ + NADH  (cytosol)
   Genes: k141_27_56

17. Gamma glutamyl beta aminopropionic acid hydrolase
   Gamma glutamyl gamma beta Aminopropionate + H2O -> Beta-Alanine + L-Glutamate  (cytosol)
   Genes: k141_27_54

18. Gamma glutamyl spermidine synthase
   ATP + L-Glutamate + Spermidine -> ADP + Gamma glutamyl spermidine + H+ + Phosphate  (cytosol)
   Genes: k141_27_53

19. Gamma glutamyl spermidine oxidase
   Gamma glutamyl spermidine + H2O + O2 -> 1 3 Diaminopropane + Gamma-glutamyl-gamma-butyraldehyde + Hydrogen peroxide  (cytosol)
   Genes: k141_27_57

20. Gamma glutamyl gamma aminobutyric acid dehydrogenase
   Gamma-glutamyl-gamma-butyraldehyde + H2O + NAD+ <-> Gamma-glutamyl-gamma aminobutyric acid + 2 H+ + NADH  (cytosol)
   Genes: k141_27_56

Genes: k141_68_7, k141_119_131, k141_57_54, k141_172_186, k141_91_51, k141_27_54, k141_27_56, k141_27_57, k141_27_53, k141_161_23, k141_251_33, k141_251_34, k141_59_152

Subsystem: Alternate Carbon and Nitrogen source, Amines and Polyamines Metabolism